Pathway: Biosynthesis of secondary metabolites - Streptomyces dengpaensis (part 2 of 3)
KEGG pathway sdx01110
Organism: Streptomyces dengpaensis (Prokaryotes > Bacteria > Actinomycetota > Streptomyces)
The steps and any description are KEGG's general ones. This genome's genes are matched to them by orthology.

[Further reactions]
- Malonyl-CoA <=> 3,5,7,9,11,13,15-Heptaoxo-hexadecanoyl-[acp]. 8 Malonyl-CoA + Acyl-carrier protein <=> 3,5,7,9,11,13,15-Heptaoxo-hexadecanoyl-[acp] + 8 CO2 + 8 CoA (R09258, EC 2.3.1.-). Catalysed by minimal PKS ketosynthase (KS/KS alpha): C4B68_09595; minimal PKS chain-length factor (CLF/KS beta): C4B68_09600; minimal PKS acyl carrier protein: C4B68_09605.
- 3,5,7,9,11,13,15-Heptaoxo-hexadecanoyl-[acp] <=> 7,9,12-Octaketide intermediate 1 (R09259). Catalysed by minimal PKS ketosynthase (KS/KS alpha): C4B68_09595; minimal PKS chain-length factor (CLF/KS beta): C4B68_09600; minimal PKS acyl carrier protein: C4B68_09605.
- 7,9,12-Octaketide intermediate 1 <=> 7,9,12-Octaketide intermediate 2. 7,9,12-Octaketide intermediate 1 + NADPH + H+ <=> 7,9,12-Octaketide intermediate 2 + NADP+ (R09262, EC 1.1.1.-). Catalysed by ketoreductase: C4B68_09610.
- 7,9,12-Octaketide intermediate 2 <=> 7,9,12-Octaketide intermediate 3. 7,9,12-Octaketide intermediate 2 <=> 7,9,12-Octaketide intermediate 3 + 2 H2O (R09265, EC 4.2.1.-). Catalysed by aromatase: C4B68_09615.
- Malonamoyl-[acyl-carrier protein] + Malonyl-CoA <=> 18-Carbamoyl-3,5,7,9,11,13,15,17-octaoxooctadecanoyl-[acp]. Malonamoyl-[acyl-carrier protein] + 8 Malonyl-CoA <=> 18-Carbamoyl-3,5,7,9,11,13,15,17-octaoxooctadecanoyl-[acp] + 8 CO2 + 8 CoA (R11516, EC 2.3.1.260). Catalysed by minimal PKS ketosynthase (KS/KS alpha): C4B68_09595; minimal PKS chain-length factor (CLF/KS beta): C4B68_09600; minimal PKS acyl carrier protein: C4B68_09605.
- 18-Carbamoyl-3,5,7,9,11,13,15,17-octaoxooctadecanoyl-[acp] <=> C-9 Reduced nonaketamide. 18-Carbamoyl-3,5,7,9,11,13,15,17-octaoxooctadecanoyl-[acp] + NADPH + H+ <=> C-9 Reduced nonaketamide + NADP+ (R06642, EC 1.1.1.-). Catalysed by ketoreductase: C4B68_09610.
- Malonyl-CoA <=> 3,5,7,9,11,13,15,17,19-Nonaoxo-eicosanoyl-[acp]. 10 Malonyl-CoA + Acyl-carrier protein <=> 3,5,7,9,11,13,15,17,19-Nonaoxo-eicosanoyl-[acp] + 10 CO2 + 10 CoA (R06643, EC 2.3.1.235, 2.3.1.-). Catalysed by minimal PKS ketosynthase (KS/KS alpha): C4B68_09595; minimal PKS chain-length factor (CLF/KS beta): C4B68_09600; minimal PKS acyl carrier protein: C4B68_09605.
- 7,9,12-Decaketide intermediate 1 <=> 7,9,12-Decaketide intermediate 2. 7,9,12-Decaketide intermediate 1 + NADPH + H+ <=> 7,9,12-Decaketide intermediate 2 + NADP+ (R09263, EC 1.1.1.-). Catalysed by ketoreductase: C4B68_09610.
- 3-Oxo-OPC8-CoA <=> OPC6-CoA. OPC6-CoA + Acetyl-CoA <=> CoA + 3-Oxo-OPC8-CoA (R07891, EC 2.3.1.16). Catalysed by acetyl-CoA acyltransferase: C4B68_09365, C4B68_28200, C4B68_30115, C4B68_34930.
- 3-Oxo-OPC6-CoA <=> OPC4-CoA. OPC4-CoA + Acetyl-CoA <=> CoA + 3-Oxo-OPC6-CoA (R07895, EC 2.3.1.16). Catalysed by acetyl-CoA acyltransferase: C4B68_09365, C4B68_28200, C4B68_30115, C4B68_34930.
- 3-Oxo-OPC4-CoA <=> (+)-7-Isojasmonic acid CoA. (+)-7-Isojasmonic acid CoA + Acetyl-CoA <=> CoA + 3-Oxo-OPC4-CoA (R07899, EC 2.3.1.16). Catalysed by acetyl-CoA acyltransferase: C4B68_09365, C4B68_28200, C4B68_30115, C4B68_34930.
- Geranylgeranyl diphosphate <=> Prephytoene diphosphate. 2 Geranylgeranyl diphosphate <=> Diphosphate + Prephytoene diphosphate (R02065, EC 2.5.1.32). Catalysed by 15-cis-phytoene synthase: hpnD (C4B68_04825).
- Prephytoene diphosphate <=> 15-cis-Phytoene. Prephytoene diphosphate <=> Diphosphate + 15-cis-Phytoene (R04218, EC 2.5.1.32). Catalysed by 15-cis-phytoene synthase: hpnD.
- Acetyl-CoA <=> Acetoacetyl-CoA. 2 Acetyl-CoA <=> CoA + Acetoacetyl-CoA (R00238, EC 2.3.1.16, 2.3.1.9). Catalysed by acetyl-CoA C-acetyltransferase: C4B68_04970, C4B68_12300, C4B68_23840, C4B68_37065; acetyl-CoA acyltransferase: C4B68_09365, C4B68_28200, C4B68_30115, C4B68_34930.
- trans-Anhydromevalonate 5-phosphate <=> Isopentenyl phosphate. trans-Anhydromevalonate 5-phosphate <=> Isopentenyl phosphate + CO2 (R12895, EC 4.1.1.126). Catalysed by flavin prenyltransferase: C4B68_17060.
- Chorismate <=> 2-Amino-2-deoxyisochorismate. 2-Amino-2-deoxyisochorismate + L-Glutamate <=> Chorismate + L-Glutamine (R08956, EC 2.6.1.86). Catalysed by 2-amino-4-deoxychorismate synthase: C4B68_29570.
- Chorismate <=> Isochorismate (R01717, EC 5.4.4.2). Catalysed by isochorismate synthase: C4B68_04530.
- 2-Phosphoglycolate <=> Glycolate. 2-Phosphoglycolate + H2O <=> Glycolate + Orthophosphate (R01334, EC 3.1.3.18). Catalysed by phosphoglycolate phosphatase: C4B68_06850, C4B68_22335, C4B68_25390.
- Glycolate + Oxygen <=> Glyoxylate + Hydrogen peroxide (R00475, EC 1.1.3.15). Catalysed by glycolate dehydrogenase FAD-linked subunit: C4B68_25050.
- Hydrogen peroxide <=> Oxygen. 2 Hydrogen peroxide <=> Oxygen + 2 H2O (R00009, EC 1.11.1.6). Catalysed by catalase: C4B68_13515.
- Glyoxylate + L-Glutamate <=> 2-Oxoglutarate + Glycine. Glycine + 2-Oxoglutarate <=> Glyoxylate + L-Glutamate (R00372, EC 2.6.1.-). Catalysed by 2-aminoadipate transaminase: C4B68_40005.
- Glycine <=> L-Serine. 5,10-Methylenetetrahydrofolate + Glycine + H2O <=> Tetrahydrofolate + L-Serine (R00945, EC 2.1.2.1). Catalysed by glycine hydroxymethyltransferase: C4B68_11875, C4B68_12480, C4B68_15450.
- Glycine <=> Ammonia. Glycine + Tetrahydrofolate + NAD+ <=> 5,10-Methylenetetrahydrofolate + Ammonia + CO2 + NADH + H+ (R01221, EC 1.4.1.27). Catalysed by glycine cleavage system P protein (glycine dehydrogenase): C4B68_34720; dihydrolipoyl dehydrogenase: lpdA (C4B68_29285), lpdA (C4B68_37860); glycine cleavage system T protein (aminomethyltransferase): gcvT (C4B68_11865); glycine cleavage system H protein: gcvH (C4B68_11870).
- Demethylmenaquinol <=> Menaquinol. Demethylmenaquinol + S-Adenosyl-L-methionine <=> Menaquinol + S-Adenosyl-L-homocysteine (R09736, EC 2.1.1.163). Catalysed by demethylmenaquinone methyltransferase / 2-methoxy-6-polyprenyl-1,4-benzoquinol methylase: C4B68_16825.
- 4-Hydroxybenzoate + all-trans-Polyprenyl diphosphate <=> 4-Hydroxy-3-polyprenylbenzoate. all-trans-Polyprenyl diphosphate + 4-Hydroxybenzoate <=> 4-Hydroxy-3-polyprenylbenzoate + Diphosphate (R05000, EC 2.5.1.39). Catalysed by 4-hydroxybenzoate polyprenyltransferase: ubiA (C4B68_17065).
- 4-Hydroxy-3-polyprenylbenzoate <=> 2-Polyprenylphenol. 2-Polyprenylphenol + CO2 <=> 4-Hydroxy-3-polyprenylbenzoate (R04985, EC 4.1.1.98). Catalysed by 4-hydroxy-3-polyprenylbenzoate decarboxylase: C4B68_17070; flavin prenyltransferase: C4B68_17060.
- 2-Methoxy-6-all-trans-polyprenyl-1,4-benzoquinol <=> 5-Methoxy-2-methyl-3-(all-trans-polyprenyl)benzene-1,4-diol. S-Adenosyl-L-methionine + 2-Methoxy-6-all-trans-polyprenyl-1,4-benzoquinol <=> S-Adenosyl-L-homocysteine + 5-Methoxy-2-methyl-3-(all-trans-polyprenyl)benzene-1,4-diol (R09737, EC 2.1.1.201). Catalysed by demethylmenaquinone methyltransferase / 2-methoxy-6-polyprenyl-1,4-benzoquinol methylase: C4B68_16825.
- Pretetramid <=> 6-Methylpretetramide. S-Adenosyl-L-methionine + Pretetramid <=> S-Adenosyl-L-homocysteine + 6-Methylpretetramide (R09189, EC 2.1.1.-). Catalysed by C-methyltransferase: C4B68_04295.
- D-Fructose 6-phosphate <=> D-Mannose 6-phosphate. D-Mannose 6-phosphate <=> D-Fructose 6-phosphate (R00772, EC 5.3.1.8). Catalysed by mannose-6-phosphate isomerase: manA (C4B68_24150).
- D-Mannose 6-phosphate <=> D-Mannose 1-phosphate (R01818, EC 5.4.2.8). Catalysed by phosphomannomutase: C4B68_14920, C4B68_24135, C4B68_38005; mannose-1-phosphate guanylyltransferase / phosphomannomutase: C4B68_34670.
- D-Mannose 1-phosphate <=> GDP-mannose. GTP + D-Mannose 1-phosphate <=> Diphosphate + GDP-mannose (R00885, EC 2.7.7.13). Catalysed by mannose-1-phosphate guanylyltransferase: C4B68_24075; mannose-1-phosphate guanylyltransferase / phosphomannomutase: C4B68_34670.
- Anthranilate <=> Anthraniloyl-CoA. ATP + Anthranilate + CoA <=> AMP + Diphosphate + Anthraniloyl-CoA (R00982, EC 6.2.1.32). Catalysed by 2-aminobenzoate-CoA ligase: C4B68_09720.
- Anthraniloyl-CoA <=> 2-Methylquinolin-4-ol. Anthraniloyl-CoA + 2 Malonyl-CoA <=> 2-Methylquinolin-4-ol + 3 CO2 + 3 CoA (R12049, EC 2.3.1.-). Catalysed by acyl carrier protein: C4B68_08420, C4B68_08485, C4B68_27765.
- Indoleglycerol phosphate <=> Indole. Indoleglycerol phosphate <=> Indole + D-Glyceraldehyde 3-phosphate (R02340, EC 4.2.1.20). Catalysed by tryptophan synthase alpha chain: C4B68_30000; tryptophan synthase beta chain: trpB.
- L-Methionine <=> S-Adenosyl-L-methionine. Orthophosphate + Diphosphate + S-Adenosyl-L-methionine <=> ATP + L-Methionine + H2O (R00177, EC 2.5.1.6). Catalysed by S-adenosylmethionine synthetase: C4B68_06915, C4B68_33525.
- L-4-Hydroxyphenylglycine + L-Arginine + L-Serine <=> Nocardicin G. 5 ATP + 3 L-4-Hydroxyphenylglycine + L-Arginine + L-Serine + H2O <=> 5 AMP + 5 Diphosphate + Nocardicin G + L-4-Hydroxyphenylglycyl-L-arginine (R10880). Catalysed by MbtH protein: C4B68_01250, C4B68_04555.
- O-Phospho-L-serine <=> N-[(2S)-2-Amino-2-carboxyethyl]-L-glutamate. O-Phospho-L-serine + L-Glutamate <=> N-[(2S)-2-Amino-2-carboxyethyl]-L-glutamate + Orthophosphate (R11705, EC 2.5.1.140). Catalysed by N-(2-amino-2-carboxyethyl)-L-glutamate synthase: C4B68_22985, C4B68_36520.
- dTDP-3-methyl-4-oxo-2,6-dideoxy-D-glucose <=> dTDP-3-methyl-4-oxo-2,6-dideoxy-L-allose (R08934, EC 5.1.3.-). Catalysed by NDP-hexose 5-epimerase: C4B68_09645.
- L-Aspartate <=> (2S)-2-Nitrobutanedioate. L-Aspartate + 3 NADPH + 3 H+ + 3 Oxygen <=> (2S)-2-Nitrobutanedioate + 3 NADP+ + 4 H2O (R12907, EC 1.14.13.248). Catalysed by L-aspartate N-monooxygenase (nitrosuccinate-forming): C4B68_28135.
- Fe-coproporphyrin III <=> Heme. Fe-coproporphyrin III + 2 Hydrogen peroxide <=> Heme + 2 CO2 + 4 H2O (R11522, EC 1.3.98.5). Catalysed by hydrogen peroxide-dependent heme synthase: C4B68_09315.
- L-Arogenate <=> L-Phenylalanine. L-Arogenate <=> L-Phenylalanine + H2O + CO2 (R00691, EC 4.2.1.51). Catalysed by prephenate dehydratase: C4B68_20395.
- trans,trans-Farnesyl diphosphate <=> di-trans,poly-cis-Undecaprenyl diphosphate. trans,trans-Farnesyl diphosphate + 8 Isopentenyl diphosphate <=> di-trans,poly-cis-Undecaprenyl diphosphate + 8 Diphosphate (R06447, EC 2.5.1.31). Catalysed by undecaprenyl diphosphate synthase: C4B68_27245.
- trans,trans-Farnesyl diphosphate <=> (1E,4S,5E,7R)-Germacra-1(10),5-dien-11-ol. trans,trans-Farnesyl diphosphate + H2O <=> (1E,4S,5E,7R)-Germacra-1(10),5-dien-11-ol + Diphosphate (R07647, EC 4.2.3.22). Catalysed by germacradienol/geosmin synthase: C4B68_09160.
- (1E,4S,5E,7R)-Germacra-1(10),5-dien-11-ol <=> Geosmin. (1E,4S,5E,7R)-Germacra-1(10),5-dien-11-ol + H2O <=> Geosmin + Acetone (R09487, EC 4.1.99.16). Catalysed by germacradienol/geosmin synthase: C4B68_09160.
- trans,trans-Farnesyl diphosphate <=> (+)-epi-Isozizaene. trans,trans-Farnesyl diphosphate <=> (+)-epi-Isozizaene + Diphosphate (R07830, EC 4.2.3.37). Catalysed by epi-isozizaene synthase: C4B68_13430.
- Links (+)-epi-Isozizaene and (5S)-Albaflavenol. (+)-epi-Isozizaene + 2 Reduced [2Fe-2S] ferredoxin + 2 H+ + Oxygen <=> (5S)-Albaflavenol + 2 Oxidized [2Fe-2S] ferredoxin + H2O (R08851, EC 1.14.15.39). Catalysed by epi-isozizaene 5-monooxygenase / beta-farnesene synthase: C4B68_13425.
- Links (5S)-Albaflavenol and Albaflavenone. (5S)-Albaflavenol + 2 Reduced [2Fe-2S] ferredoxin + 2 H+ + Oxygen <=> Albaflavenone + 2 Oxidized [2Fe-2S] ferredoxin + 2 H2O (R08852, EC 1.14.15.39). Catalysed by epi-isozizaene 5-monooxygenase / beta-farnesene synthase: C4B68_13425.
- Links (+)-epi-Isozizaene and (5R)-Albaflavenol. (+)-epi-Isozizaene + 2 Reduced [2Fe-2S] ferredoxin + 2 H+ + Oxygen <=> (5R)-Albaflavenol + 2 Oxidized [2Fe-2S] ferredoxin + H2O (R08853, EC 1.14.15.39). Catalysed by epi-isozizaene 5-monooxygenase / beta-farnesene synthase: C4B68_13425.
- Links (5R)-Albaflavenol and Albaflavenone. (5R)-Albaflavenol + 2 Reduced [2Fe-2S] ferredoxin + 2 H+ + Oxygen <=> Albaflavenone + 2 Oxidized [2Fe-2S] ferredoxin + 2 H2O (R08854, EC 1.14.15.39). Catalysed by epi-isozizaene 5-monooxygenase / beta-farnesene synthase: C4B68_13425.
- trans,trans-Farnesyl diphosphate <=> beta-Farnesene. trans,trans-Farnesyl diphosphate <=> beta-Farnesene + Diphosphate (R08695, EC 4.2.3.47). Catalysed by epi-isozizaene 5-monooxygenase / beta-farnesene synthase: C4B68_13425.
- Acyl-carrier protein + Malonyl-CoA <=> Malonyl-[acyl-carrier protein]. Malonyl-CoA + Acyl-carrier protein <=> CoA + Malonyl-[acyl-carrier protein] (R01626, EC 2.3.1.39). Catalysed by [acyl-carrier-protein] S-malonyltransferase: C4B68_27775.
- Ultra-long-chain mono-unsaturated trans-2-enoyl-[acyl-carrier protein] <=> Ultra-long-chain mono-unsaturated acyl-[acyl-carrier protein]. Ultra-long-chain mono-unsaturated acyl-[acyl-carrier protein] + NAD+ <=> Ultra-long-chain mono-unsaturated trans-2-enoyl-[acyl-carrier protein] + NADH + H+ (R13269, EC 1.3.1.118). Catalysed by meromycolic acid enoyl-[acyl-carrier protein] reductase: C4B68_31340.
- Ultra-long-chain di-unsaturated trans-2-enoyl-[acyl-carrier protein] <=> Ultra-long-chain di-unsaturated acyl-[acyl-carrier protein]. Ultra-long-chain di-unsaturated acyl-[acyl-carrier protein] + NAD+ <=> Ultra-long-chain di-unsaturated trans-2-enoyl-[acyl-carrier protein] + NADH + H+ (R13273, EC 1.3.1.118). Catalysed by meromycolic acid enoyl-[acyl-carrier protein] reductase: C4B68_31340.
- Propanoyl-CoA + Malonyl-CoA <=> 3,5,7,9,11,13,15,17,19-Nonaoxo-henicosanoyl-[acp]. Propanoyl-CoA + 9 Malonyl-CoA + Acyl-carrier protein <=> 3,5,7,9,11,13,15,17,19-Nonaoxo-henicosanoyl-[acp] + 9 CO2 + 9 CoA (R06644, EC 2.3.1.-). Catalysed by minimal PKS ketosynthase (KS/KS alpha): C4B68_09595; minimal PKS chain-length factor (CLF/KS beta): C4B68_09600; minimal PKS acyl carrier protein: C4B68_09605.
- 7,9,12-Decaketide intermediate 4 <=> 7,9,12-Decaketide intermediate 5. 7,9,12-Decaketide intermediate 4 + NADPH + H+ <=> 7,9,12-Decaketide intermediate 5 + NADP+ (R09264, EC 1.1.1.-). Catalysed by ketoreductase: C4B68_09610.
- Acetyl-CoA <=> Malonyl-CoA. ATP + Acetyl-CoA + HCO3- <=> ADP + Orthophosphate + Malonyl-CoA (R00742, EC 6.4.1.2). Catalysed by acetyl-CoA/propionyl-CoA/long-chain acyl-CoA carboxylase, biotin carboxylase, biotin carboxyl carrier protein: C4B68_14885.
- Acetaldehyde <=> Acetate. Acetaldehyde + NAD+ + H2O <=> Acetate + NADH + H+ (R00710, EC 1.2.1.3). Catalysed by aldehyde dehydrogenase (NAD+): C4B68_14940, C4B68_17880, C4B68_28260, C4B68_32030, C4B68_37105.
- Acetate <=> Acetyl-CoA. ATP + Acetate + CoA <=> AMP + Diphosphate + Acetyl-CoA (R00235, EC 6.2.1.1). Catalysed by acetyl-CoA synthetase: C4B68_08345, acs (C4B68_18115).
- Propanoyl-CoA + Acetyl-CoA <=> 2-Methylacetoacetyl-CoA. Propanoyl-CoA + Acetyl-CoA <=> CoA + 2-Methylacetoacetyl-CoA (R00927, EC 2.3.1.16). Catalysed by acetyl-CoA acyltransferase: C4B68_09365, C4B68_28200, C4B68_30115, C4B68_34930.
- cis-beta-D-Glucosyl-2-hydroxycinnamate <=> cis-2-Hydroxycinnamate. cis-beta-D-Glucosyl-2-hydroxycinnamate + H2O <=> cis-2-Hydroxycinnamate + D-Glucose (R04998, EC 3.2.1.21). Catalysed by beta-glucosidase: C4B68_11595; beta-glucosidase: C4B68_03480, C4B68_25645, C4B68_27155, C4B68_38950.
- Malonyl-CoA <=> Dodecanoyl-[acyl-carrier protein]. Malonyl-CoA + Acetyl-CoA <=> Dodecanoyl-[acyl-carrier protein] (R11671). Catalysed by 3-oxoacyl-[acyl-carrier protein] reductase: C4B68_08505, C4B68_10510, C4B68_31235, fabG (C4B68_31335), C4B68_34825, C4B68_38330; [acyl-carrier-protein] S-malonyltransferase: C4B68_27775.
- 7,9,12-Decaketide intermediate 3 <=> UWM6 (R09340). Catalysed by cyclase: C4B68_09590.
- UWM6 <=> Rabelomycin (R09341). Catalysed by bifunctional hydroxylase/dehydrase: C4B68_09585.
- Rabelomycin <=> 11-Deoxylandomycinone (R09346). Catalysed by bifunctional oxygenase/reductase: C4B68_09620.
- L-Aspartate <=> Oxaloacetate. L-Aspartate + 2-Oxoglutarate <=> Oxaloacetate + L-Glutamate (R00355, EC 2.6.1.1). Catalysed by aspartate aminotransferase: C4B68_16355.
- Phosphoenolpyruvate + Glycerone <=> Pyruvate + Glycerone phosphate (R01012, EC 2.7.1.121). Catalysed by phosphoenolpyruvate---glycerone phosphotransferase subunit DhaK: dhaK (C4B68_36740).
- Glycerone phosphate <=> sn-Glycerol 1-phosphate. sn-Glycerol 1-phosphate + NAD+ <=> Glycerone phosphate + NADH + H+ (R05679, EC 1.1.1.261). Catalysed by glycerol-1-phosphate dehydrogenase [NAD(P)+]: C4B68_04855.
- Glycerone phosphate <=> sn-Glycerol 1-phosphate. sn-Glycerol 1-phosphate + NADP+ <=> Glycerone phosphate + NADPH + H+ (R05680, EC 1.1.1.261). Catalysed by glycerol-1-phosphate dehydrogenase [NAD(P)+]: C4B68_04855.
- Pyruvate <=> Phosphoenolpyruvate. ATP + Pyruvate <=> ADP + Phosphoenolpyruvate (R00200, EC 2.7.1.40). Catalysed by pyruvate kinase: pyk (C4B68_12200), pyk (C4B68_30195).
- Pyruvate <=> Acetyl-CoA. Pyruvate + CoA + NAD+ <=> Acetyl-CoA + CO2 + NADH + H+ (R00209, EC 1.2.1.104). Catalysed by pyruvate dehydrogenase E1 component: aceE (C4B68_01775), aceE (C4B68_27835), aceE (C4B68_29270), aceE (C4B68_38080); dihydrolipoyl dehydrogenase: lpdA; pyruvate dehydrogenase E2 component (dihydrolipoyllysine-residue acetyltransferase): C4B68_04255, sucB (C4B68_29280).
- Pyruvate <=> Acetyl-CoA. 2 Reduced ferredoxin + Acetyl-CoA + CO2 + 2 H+ <=> 2 Oxidized ferredoxin + Pyruvate + CoA (R01196, EC 1.2.7.11). Catalysed by 2-oxoglutarate/2-oxoacid ferredoxin oxidoreductase subunit alpha: C4B68_16535; 2-oxoglutarate/2-oxoacid ferredoxin oxidoreductase subunit beta: C4B68_16540.
- Oxaloacetate <=> Phosphoenolpyruvate. GTP + Oxaloacetate <=> GDP + Phosphoenolpyruvate + CO2 (R00431, EC 4.1.1.32). Catalysed by phosphoenolpyruvate carboxykinase (GTP): C4B68_14650.
- Oxaloacetate <=> Phosphoenolpyruvate. ITP + Oxaloacetate <=> IDP + Phosphoenolpyruvate + CO2 (R00726, EC 4.1.1.32). Catalysed by phosphoenolpyruvate carboxykinase (GTP): C4B68_14650.
- 4-Coumarate <=> 4-Hydroxystyrene. 4-Coumarate <=> 4-Hydroxystyrene + CO2 (R02952, EC 4.1.1.102). Catalysed by flavin prenyltransferase: C4B68_17060.
- Sinapyl alcohol <=> Syringyl lignin (R03919, EC 1.11.1.21). Catalysed by catalase-peroxidase: katG (C4B68_04505), katG (C4B68_05850).
- Dopamine <=> 3,4-Dihydroxyphenylacetaldehyde. Dopamine + H2O + Oxygen <=> 3,4-Dihydroxyphenylacetaldehyde + Ammonia + Hydrogen peroxide (R04300, EC 1.4.3.21). Catalysed by primary-amine oxidase: C4B68_09095.
- L-Tyrosine <=> 3-(4-Hydroxyphenyl)pyruvate. L-Tyrosine + 2-Oxoglutarate <=> 3-(4-Hydroxyphenyl)pyruvate + L-Glutamate (R00734, EC 2.6.1.1, 2.6.1.9). Catalysed by aspartate aminotransferase: C4B68_16355; histidinol-phosphate aminotransferase: hisC, C4B68_29920, C4B68_31075.
- L-Tyrosine <=> Tyramine. L-Tyrosine <=> Tyramine + CO2 (R00736, EC 4.1.1.25). Catalysed by tyrosine decarboxylase / aspartate 1-decarboxylase: C4B68_07225.
- Coniferyl alcohol <=> Guaiacyl lignin (R02596, EC 1.11.1.21). Catalysed by catalase-peroxidase: katG.
- 4-Coumaryl alcohol <=> p-Hydroxyphenyl lignin (R04007, EC 1.11.1.21). Catalysed by catalase-peroxidase: katG.
- Isopentenyl diphosphate + Geranyl diphosphate <=> 2-cis,6-trans-Farnesyl diphosphate. Geranyl diphosphate + Isopentenyl diphosphate <=> 2-cis,6-trans-Farnesyl diphosphate + Diphosphate (R08528, EC 2.5.1.68). Catalysed by short-chain Z-isoprenyl diphosphate synthase: C4B68_14365.
- Dimethylallyl diphosphate <=> tRNA containing 6-isopentenyladenosine. Dimethylallyl diphosphate + tRNA adenine <=> Diphosphate + tRNA containing 6-isopentenyladenosine (R01122, EC 2.5.1.75). Catalysed by tRNA dimethylallyltransferase: C4B68_10370.
- Dimethylallyl diphosphate <=> 1-Hydroxy-2-methyl-2-butenyl 4-diphosphate. Dimethylallyl diphosphate + 2 Oxidized ferredoxin + H2O <=> 1-Hydroxy-2-methyl-2-butenyl 4-diphosphate + 2 Reduced ferredoxin + 2 H+ (R08210, EC 1.17.7.4). Catalysed by 4-hydroxy-3-methylbut-2-en-1-yl diphosphate reductase: C4B68_14255.
- Chorismate <=> 3-[(1-Carboxyvinyl)oxy]benzoate. Chorismate <=> 3-[(1-Carboxyvinyl)oxy]benzoate + H2O (R10666, EC 4.2.1.151). Catalysed by chorismate dehydratase: C4B68_17000.
- 3-[(1-Carboxyvinyl)oxy]benzoate <=> 6-Amino-6-deoxyfutalosine. S-Adenosyl-L-methionine + 3-[(1-Carboxyvinyl)oxy]benzoate + H2O <=> 6-Amino-6-deoxyfutalosine + L-Methionine + HCO3- (R10667, EC 2.5.1.120). Catalysed by aminodeoxyfutalosine synthase: C4B68_17050.
- Dehypoxanthine futalosine <=> Cyclic dehypoxanthine futalosine. Dehypoxanthine futalosine + S-Adenosyl-L-methionine <=> Cyclic dehypoxanthine futalosine + 5'-Deoxyadenosine + L-Methionine (R08588, EC 1.21.98.1). Catalysed by cyclic dehypoxanthinyl futalosine synthase: mqnC (C4B68_16835).
- Cyclic dehypoxanthine futalosine <=> 1,4-Dihydroxy-6-naphthoate. Cyclic dehypoxanthine futalosine <=> 1,4-Dihydroxy-6-naphthoate + Glycerone (R08589, EC 4.1.99.29). Catalysed by 5,8-dihydroxy-2-naphthoate synthase: C4B68_22350.
- Menaquinone <=> Menaquinol. Menaquinone + H+ + NADH <=> Menaquinol + NAD+ (R02964, EC 1.6.5.2). Catalysed by NAD(P)H dehydrogenase (quinone): C4B68_16550.
- 6-Amino-6-deoxyfutalosine <=> Futalosine. 6-Amino-6-deoxyfutalosine + H2O <=> Futalosine + Ammonia (R10695, EC 3.5.4.40). Catalysed by aminodeoxyfutalosine deaminase: C4B68_11005.
- Futalosine <=> Dehypoxanthine futalosine. Futalosine + H2O <=> Dehypoxanthine futalosine + Hypoxanthine (R08587, EC 3.2.2.26). Catalysed by futalosine hydrolase: C4B68_22355.
- (2S,3S)-2,3-Dihydro-2,3-dihydroxybenzoate <=> 2,3-Dihydroxybenzoate. (2S,3S)-2,3-Dihydro-2,3-dihydroxybenzoate + NAD+ <=> 2,3-Dihydroxybenzoate + NADH + H+ (R01505, EC 1.3.1.28). Catalysed by 2,3-dihydro-2,3-dihydroxybenzoate dehydrogenase: C4B68_04525.
- 2,3-Dihydroxybenzoate <=> Enterochelin. 6 ATP + 3 2,3-Dihydroxybenzoate + 3 L-Serine <=> Enterochelin + 6 AMP + 6 Diphosphate (R07644, EC 6.3.2.14). Catalysed by enterobactin synthetase component D / holo-[acyl-carrier protein] synthase: C4B68_05335; 2,3-dihydroxybenzoate---[aryl-carrier protein] ligase: C4B68_04535; L-serine---[L-seryl-carrier protein] ligase: C4B68_04550.
- Phylloquinol <=> Phylloquinone. Phylloquinone + NADH + H+ <=> Phylloquinol + NAD+ (R03816, EC 1.6.5.2). Catalysed by NAD(P)H dehydrogenase (quinone): C4B68_16550.
- L-Valine <=> 3-Methyl-2-oxobutanoic acid. L-Valine + Pyruvate <=> 3-Methyl-2-oxobutanoic acid + L-Alanine (R01215, EC 2.6.1.66). Catalysed by alanine-synthesizing transaminase: C4B68_08230, C4B68_14535.
- L-Valine <=> 3-Methyl-2-oxobutanoic acid. L-Valine + H2O + NAD+ <=> 3-Methyl-2-oxobutanoic acid + Ammonia + NADH + H+ (R01434, EC 1.4.1.23). Catalysed by valine dehydrogenase (NAD+): C4B68_21100.
- 2-Oxoglutarate <=> Succinyl-CoA. 2 Reduced ferredoxin + Succinyl-CoA + CO2 + 2 H+ <=> 2 Oxidized ferredoxin + 2-Oxoglutarate + CoA (R01197, EC 1.2.7.11, 1.2.7.3). Catalysed by 2-oxoglutarate/2-oxoacid ferredoxin oxidoreductase subunit alpha: C4B68_16535; 2-oxoglutarate/2-oxoacid ferredoxin oxidoreductase subunit beta: C4B68_16540.
- 2-Oxoglutarate <=> Succinyl-CoA. 2-Oxoglutarate + CoA + NAD+ <=> Succinyl-CoA + CO2 + NADH + H+ (R08549, EC 1.2.1.105). Catalysed by dihydrolipoyl dehydrogenase: lpdA; multifunctional 2-oxoglutarate metabolism enzyme: kgd (C4B68_12965).
- L-Glutamate <=> 2-Oxoglutarate. 2 L-Glutamate + NADP+ <=> L-Glutamine + 2-Oxoglutarate + NADPH + H+ (R00114, EC 1.4.1.13). Catalysed by glutamate synthase (NADPH) large chain: C4B68_30060; glutamate synthase (NADPH) small chain: gltD (C4B68_30065), gltD (C4B68_30445).
- L-Glutamate <=> L-Glutamyl 5-phosphate. ATP + L-Glutamate <=> ADP + L-Glutamyl 5-phosphate (R00239, EC 2.7.2.11). Catalysed by glutamate 5-kinase: C4B68_26840.
- L-Glutamate <=> N-Acetyl-L-glutamate. Acetyl-CoA + L-Glutamate <=> CoA + N-Acetyl-L-glutamate (R00259, EC 2.3.1.1). Catalysed by amino-acid N-acetyltransferase: C4B68_17670; glutamate N-acetyltransferase / amino-acid N-acetyltransferase: C4B68_32970; N-acetylglutamate synthase: C4B68_13915.
- N-Acetyl-L-glutamate <=> N-Acetyl-L-glutamate 5-phosphate. ATP + N-Acetyl-L-glutamate <=> ADP + N-Acetyl-L-glutamate 5-phosphate (R02649, EC 2.7.2.8). Catalysed by acetylglutamate kinase: argB (C4B68_32975).
- L-Glutamate + L-Aspartate 4-semialdehyde <=> 2-Oxoglutarate + L-2,4-Diaminobutanoate (R06977, EC 2.6.1.76). Catalysed by diaminobutyrate-2-oxoglutarate transaminase: C4B68_10290, ectB (C4B68_30990).
- Links L-2,4-Diaminobutanoate and 1,3-Diaminopropane. L-2,4-Diaminobutanoate <=> 1,3-Diaminopropane + CO2 (R07650, EC 4.1.1.86). Catalysed by L-2,4-diaminobutyrate decarboxylase: C4B68_30180.
- Uroporphyrinogen I <=> Coproporphyrinogen I. Uroporphyrinogen I <=> Coproporphyrinogen I + 4 CO2 (R04972, EC 4.1.1.37). Catalysed by uroporphyrinogen decarboxylase: C4B68_09345.
- Coproporphyrinogen III <=> Coproporphyrin III. Coproporphyrinogen III + 3 Oxygen <=> Coproporphyrin III + 3 Hydrogen peroxide (R04178, EC 1.3.3.15). Catalysed by protoporphyrinogen/coproporphyrinogen III oxidase: hemG.
- Protoporphyrin <=> Magnesium protoporphyrin. ATP + Protoporphyrin + Magnesium cation + H2O <=> ADP + Orthophosphate + Magnesium protoporphyrin + 2 H+ (R03877, EC 6.6.1.1). Catalysed by magnesium chelatase subunit D: C4B68_05435, C4B68_12980, C4B68_31125; magnesium chelatase subunit I: C4B68_05440, C4B68_12985.
- Heme <=> Heme O. Heme + H2O + trans,trans-Farnesyl diphosphate <=> Heme O + Diphosphate (R07411, EC 2.5.1.141). Catalysed by heme o synthase: C4B68_30745.
- Heme O <=> Heme A. Heme O + H2O + 2 Acceptor <=> Heme A + 2 Reduced acceptor (R07412, EC 1.17.99.9). Catalysed by heme a synthase: C4B68_30765.
- Heme <=> Biliverdin. Heme + 6 Reduced ferredoxin + 3 Oxygen + 6 H+ <=> Biliverdin + Fe2+ + CO + 6 Oxidized ferredoxin + 3 H2O (R11579, EC 1.14.15.20). Catalysed by heme oxygenase (biliverdin-producing, ferredoxin): C4B68_09230, C4B68_28900.
- 3-Phospho-D-glycerate <=> 3-Phospho-D-glyceroyl phosphate. ATP + 3-Phospho-D-glycerate <=> ADP + 3-Phospho-D-glyceroyl phosphate (R01512, EC 2.7.2.3). Catalysed by phosphoglycerate kinase: pgk (C4B68_30640).
- 3-Phospho-D-glycerate <=> 3-Phosphonooxypyruvate. 3-Phospho-D-glycerate + NAD+ <=> 3-Phosphonooxypyruvate + NADH + H+ (R01513, EC 1.1.1.95). Catalysed by D-3-phosphoglycerate dehydrogenase / 2-oxoglutarate reductase: C4B68_11665.
- L-Serine <=> Pyruvate. L-Serine <=> Pyruvate + Ammonia (R00220, EC 4.3.1.17, 4.3.1.19). Catalysed by L-serine dehydratase: C4B68_11880; threonine dehydratase: C4B68_02835, C4B68_14730.
- L-Serine <=> O-Phospho-L-serine. O-Phospho-L-serine + H2O <=> L-Serine + Orthophosphate (R00582, EC 3.1.3.3). Catalysed by phosphoserine phosphatase: C4B68_20215, serB (C4B68_31375).
- O-Phospho-L-serine <=> 3-Phosphonooxypyruvate. O-Phospho-L-serine + 2-Oxoglutarate <=> 3-Phosphonooxypyruvate + L-Glutamate (R04173, EC 2.6.1.52). Catalysed by phosphoserine aminotransferase: serC (C4B68_22515).
- L-Serine <=> L-Cysteine. L-Serine + Hydrogen sulfide <=> L-Cysteine + H2O (R00891, EC 4.2.1.22). Catalysed by cystathionine beta-synthase: C4B68_23850, C4B68_36865.
- L-Serine <=> L-Cystathionine. L-Serine + L-Homocysteine <=> L-Cystathionine + H2O (R01290, EC 4.2.1.22). Catalysed by cystathionine beta-synthase: C4B68_23850, C4B68_36865.
- L-Cystathionine <=> L-Cysteine. L-Cystathionine + H2O <=> L-Cysteine + Ammonia + 2-Oxobutanoate (R01001, EC 4.4.1.1). Catalysed by cystathionine gamma-lyase: C4B68_20235.
- L-Homocysteine <=> L-Methionine. 5-Methyltetrahydrofolate + L-Homocysteine <=> Tetrahydrofolate + L-Methionine (R00946, EC 2.1.1.13). Catalysed by 5-methyltetrahydrofolate--homocysteine methyltransferase: metH (C4B68_32390).
- 2-(2'-Methylthio)ethylmalic acid <=> 3-(2'-Methylthio)ethylmalic acid (R08620, EC 4.2.1.170). Catalysed by 3-isopropylmalate/(R)-2-methylmalate dehydratase large subunit: leuC.
- 2-Oxo-5-methylthiopentanoic acid <=> Homomethionine. 2-Oxo-5-methylthiopentanoic acid + L-Amino acid <=> Homomethionine + 2-Oxo acid (R08622, EC 2.6.1.-). Catalysed by branched-chain amino acid aminotransferase: C4B68_11615, C4B68_33175.
- L-Homocysteine <=> L-Methionine. S-Methyl-L-methionine + L-Homocysteine <=> 2 L-Methionine (R11063, EC 2.1.1.10). Catalysed by homocysteine S-methyltransferase: C4B68_08890.
- D-Glycerate <=> 2-Phospho-D-glycerate. D-Glycerate + ATP <=> 2-Phospho-D-glycerate + ADP (R08572, EC 2.7.1.165). Catalysed by glycerate 2-kinase: C4B68_06560.
- 2-Phospho-D-glycerate <=> Phosphoenolpyruvate. 2-Phospho-D-glycerate <=> Phosphoenolpyruvate + H2O (R00658, EC 4.2.1.11). Catalysed by enolase 1/2/3: C4B68_23725.
- 2-Phospho-D-glycerate <=> 3-Phospho-D-glycerate (R01518, EC 5.4.2.11). Catalysed by 2,3-bisphosphoglycerate-dependent phosphoglycerate mutase: C4B68_21995.
- Ammonia <=> L-Glutamine. L-Glutamine + H2O <=> L-Glutamate + Ammonia (R00256, EC 3.5.1.2, 6.3.5.5). Catalysed by carbamoyl-phosphate synthase large subunit: carB; carbamoyl-phosphate synthase small subunit: C4B68_33485; phosphoribosylformylglycinamidine synthase subunit PurQ / glutaminase: C4B68_21055.
- Acarbose <=> Acarbose 7IV-phosphate. ATP + Acarbose <=> ADP + Acarbose 7IV-phosphate (R11184, EC 2.7.1.187). Catalysed by acarbose 7IV-phosphotransferase: C4B68_04950.
- L-Proline <=> (S)-1-Pyrroline-5-carboxylate. L-Proline + NAD+ <=> (S)-1-Pyrroline-5-carboxylate + NADH + H+ (R01248, EC 1.5.1.2). Catalysed by pyrroline-5-carboxylate reductase: proC (C4B68_17505).
- L-Proline <=> (S)-1-Pyrroline-5-carboxylate. L-Proline + NADP+ <=> (S)-1-Pyrroline-5-carboxylate + NADPH + H+ (R01251, EC 1.5.1.2). Catalysed by pyrroline-5-carboxylate reductase: proC.
- L-Proline <=> (S)-1-Pyrroline-5-carboxylate. L-Proline + Quinone <=> (S)-1-Pyrroline-5-carboxylate + Hydroquinone (R01253, EC 1.5.5.2). Catalysed by proline dehydrogenase: C4B68_11645.
- ATP + Glycerol <=> ADP + sn-Glycerol 3-phosphate (R00847, EC 2.7.1.30). Catalysed by glycerol kinase: glpK (C4B68_32375), glpK (C4B68_34580), glpK (C4B68_35595), glpK (C4B68_37800).
- Links sn-Glycerol 3-phosphate and Glycerol. sn-Glycerol 3-phosphate + H2O <=> Glycerol + Orthophosphate (R00841, EC 3.1.3.21). Catalysed by glycerol-1-phosphatase: C4B68_31510.
- Links D-Glyceraldehyde and D-Glycerate. D-Glyceraldehyde + NAD+ + H2O <=> D-Glycerate + NADH + H+ (R01752, EC 1.2.1.3). Catalysed by aldehyde dehydrogenase (NAD+): C4B68_14940, C4B68_17880, C4B68_28260, C4B68_32030, C4B68_37105.
- CDP-diacylglycerol <=> Phosphatidylserine. CDP-diacylglycerol + L-Serine <=> CMP + Phosphatidylserine (R01800, EC 2.7.8.8). Catalysed by CDP-diacylglycerol---serine O-phosphatidyltransferase: pssA (C4B68_06525).
- Phosphatidylserine <=> Phosphatidylethanolamine. Phosphatidylserine <=> Phosphatidylethanolamine + CO2 (R02055, EC 4.1.1.65). Catalysed by phosphatidylserine decarboxylase: C4B68_06520.
- Phosphatidate <=> CDP-diacylglycerol. CTP + Phosphatidate <=> Diphosphate + CDP-diacylglycerol (R01799, EC 2.7.7.41). Catalysed by phosphatidate cytidylyltransferase: C4B68_11095.
- Phosphatidate <=> 1-Acyl-sn-glycerol 3-phosphate. Phosphatidate + CoA <=> 1-Acyl-sn-glycerol 3-phosphate + Acyl-CoA (R02241, EC 2.3.1.51). Catalysed by 1-acyl-sn-glycerol-3-phosphate acyltransferase: C4B68_08515, C4B68_11895, C4B68_29550, C4B68_31710, C4B68_33035, C4B68_35395.
